Transport, Outer Membrane Porin in an organism or community that the file does not name (part 1 of 2)
Subsystem of 127 (SBRG/bigg_models), a genome-scale metabolic model of an organism or community that the file does not name. It holds 271 reactions and 11 genes.

1. (R)-Propane-1,2-diol transport via diffusion (extracellular to periplasm) (12PPDRtex)
   (R)-Propane-1,2-diol [extracellular] ⇌ (R)-Propane-1,2-diol [periplasm]
   Genes: ECD_00238 or ECD_00933 or ECD_01348 or ECD_02142

2. (S)-Propane-1,2-diol transport via diffusion (extracellular to periplasm) (12PPDStex)
   (S)-Propane-1,2-diol [extracellular] ⇌ (S)-Propane-1,2-diol [periplasm]
   Genes: ECD_00238 or ECD_00933 or ECD_01348 or ECD_02142

3. 23cAMP transport via diffusion (extracellular to periplasm) (23CAMPtex)
   2',3'-Cyclic AMP [extracellular] ⇌ 2',3'-Cyclic AMP [periplasm]
   Genes: ECD_00238 or ECD_00933 or ECD_01348 or ECD_02142

4. 23cCMP transport via diffusion (extracellular to periplasm) (23CCMPtex)
   2',3'-Cyclic CMP [extracellular] ⇌ 2',3'-Cyclic CMP [periplasm]
   Genes: ECD_00238 or ECD_00933 or ECD_01348 or ECD_02142

5. 23cGMP transport via diffusion (extracellular to periplasm) (23CGMPtex)
   2',3'-Cyclic GMP [extracellular] ⇌ 2',3'-Cyclic GMP [periplasm]
   Genes: ECD_00238 or ECD_00933 or ECD_01348 or ECD_02142

6. 23cUMP transport via diffusion (extracellular to periplasm) (23CUMPtex)
   2',3'-Cyclic UMP [extracellular] ⇌ 2',3'-Cyclic UMP [periplasm]
   Genes: ECD_00238 or ECD_00933 or ECD_01348 or ECD_02142

7. 2,3-diaminopropionate transport via diffusion (23DAPPAtex)
   2,3-diaminopropionate [extracellular] ⇌ 2,3-diaminopropionate [periplasm]
   Genes: ECD_00238 or ECD_00933 or ECD_01348 or ECD_02142

8. Meso-2,6-Diaminoheptanedioate transport via diffusion (extracellular to periplasm) (26DAHtex)
   meso-2,6-Diaminoheptanedioate [extracellular] ⇌ meso-2,6-Diaminoheptanedioate [periplasm]
   Genes: ECD_00238 or ECD_00933 or ECD_01348 or ECD_02142

9. Dihydroxyphenylacetaldehyde transport via diffusion (extracellular to periplasm) (34dhpactex)
   3,4-Dihydroxyphenylacetaldehyde [extracellular] ⇌ 3,4-Dihydroxyphenylacetaldehyde [periplasm]
   Genes: ECD_00238 or ECD_00933 or ECD_01348 or ECD_02142

10. 3AMP transport via diffusion (extracellular to periplasm) (3AMPtex)
   3'-AMP [extracellular] ⇌ 3'-AMP [periplasm]
   Genes: ECD_00238 or ECD_00933 or ECD_01348 or ECD_02142

11. 3CMP transport via diffusion (extracellular to periplasm) (3CMPtex)
   3'-cmp [extracellular] ⇌ 3'-cmp [periplasm]
   Genes: ECD_00238 or ECD_00933 or ECD_01348 or ECD_02142

12. 3GMP transport via diffusion (extracellular to periplasm) (3GMPtex)
   3'-GMP [extracellular] ⇌ 3'-GMP [periplasm]
   Genes: ECD_00933 or ECD_01348 or ECD_02142 or ECD_00238

13. 3-hydroxypropionate transport via diffusion (extracellular to periplasm) (3HPPtex)
   3-Hydroxypropanoate [extracellular] ⇌ 3-Hydroxypropanoate [periplasm]
   Genes: ECD_01348 or ECD_00933 or ECD_02142 or ECD_00238

14. LalaDgluMdap (tripeptide) transport via diffusion (extracellular to periplasm) (3PEPTtex)
   L-alanine-D-glutamate-meso-2,6-diaminoheptanedioate [extracellular] ⇌ L-alanine-D-glutamate-meso-2,6-diaminoheptanedioate [periplasm]
   Genes: ECD_00238 or ECD_00933 or ECD_01348 or ECD_02142

15. 3UMP transport via diffusion (extracellular to periplasm) (3UMPtex)
   3'-UMP [extracellular] ⇌ 3'-UMP [periplasm]
   Genes: ECD_00238 or ECD_00933 or ECD_01348 or ECD_02142

16. 4-hydroxyphenylacetaldehyde transport via diffusion (extracellular to periplasm) (4HOXPACDtex)
   4-Hydroxyphenylacetaldehyde [extracellular] ⇌ 4-Hydroxyphenylacetaldehyde [periplasm]
   Genes: ECD_00238 or ECD_00933 or ECD_01348 or ECD_02142

17. LalaDgluMdapDala (pentapeptide) transport via diffusion (extracellular to periplasm) (4PEPTtex)
   L-alanine-D-glutamate-meso-2,6-diaminoheptanedioate-D-alanine [extracellular] ⇌ L-alanine-D-glutamate-meso-2,6-diaminoheptanedioate-D-alanine [periplasm]
   Genes: ECD_00238 or ECD_00933 or ECD_01348 or ECD_02142

18. 5-Dehydro-D-gluconate transport via diffusion (extracellular to periplasm) (5DGLCNtex)
   5-Dehydro-D-gluconate [extracellular] ⇌ 5-Dehydro-D-gluconate [periplasm]
   Genes: ECD_00238 or ECD_00933 or ECD_02142 or ECD_01348

19. 5-Methylthio-D-ribose transport via proton diffusion (extracellular to periplasm) (5MTRtex)
   5-Methylthio-D-ribose [extracellular] ⇌ 5-Methylthio-D-ribose [periplasm]
   Genes: ECD_01348 or ECD_00933 or ECD_02142 or ECD_00238

20. 4-aminobutyrate transport via diffusion (extracellular to periplasm) (ABUTtex)
   4-Aminobutanoate [extracellular] ⇌ 4-Aminobutanoate [periplasm]
   Genes: ECD_00238 or ECD_00933 or ECD_01348 or ECD_02142

21. Acetoacetate transport via diffusion (extracellular to periplasm) (ACACtex)
   Acetoacetate [extracellular] ⇌ Acetoacetate [periplasm]
   Genes: ECD_00238 or ECD_00933 or ECD_01348 or ECD_02142

22. Acetaldehyde transport via diffusion (extracellular to periplasm) (ACALDtex)
   Acetaldehyde [extracellular] ⇌ Acetaldehyde [periplasm]
   Genes: ECD_00238 or ECD_00933 or ECD_01348 or ECD_02142

23. N-acetyl-D-galactosamine 1-phosphate transport via diffusion (extracellular to periplasm) (ACGAL1Ptex)
   N-Acetyl-D-galactosamine 1-phosphate [extracellular] ⇌ N-Acetyl-D-galactosamine 1-phosphate [periplasm]
   Genes: ECD_00238 or ECD_00933 or ECD_01348 or ECD_02142

24. N-acetyl-D-galactosamine transport via diffusion (extracellular to periplasm) (ACGALtex)
   N-Acetyl-D-galactosamine [extracellular] ⇌ N-Acetyl-D-galactosamine [periplasm]
   Genes: ECD_00238 or ECD_00933 or ECD_01348 or ECD_02142

25. N-acetyl-D-glucosamine 1-phosphate transport via diffusion (extracellular to periplasm) (ACGAM1Ptex)
   N-Acetyl-D-glucosamine 1-phosphate [extracellular] ⇌ N-Acetyl-D-glucosamine 1-phosphate [periplasm]
   Genes: ECD_00238 or ECD_00933 or ECD_01348 or ECD_02142

26. N-Acetyl-D-glucosamine transport via diffusion (extracellular to periplasm) (ACGAtex)
   N-Acetyl-D-glucosamine [extracellular] ⇌ N-Acetyl-D-glucosamine [periplasm]
   Genes: ECD_00238 or ECD_00933 or ECD_01348 or ECD_02142

27. N-acetyl-D-mannosamine transport via diffusion (extracellular to periplasm) (ACMANAtex)
   N-Acetyl-D-mannosamine [extracellular] ⇌ N-Acetyl-D-mannosamine [periplasm]
   Genes: ECD_00238 or ECD_00933 or ECD_01348 or ECD_02142

28. N-acetylmuramate transport via diffusion (extracellular to periplasm) (ACMUMtex)
   N-Acetylmuramate [extracellular] → N-Acetylmuramate [periplasm]
   Genes: ECD_00238 or ECD_00933 or ECD_01348 or ECD_02142

29. O-Acetyl-L-serine transport via diffusion (extracellular to periplasm) (ACSERtex)
   O-Acetyl-L-serine [extracellular] ⇌ O-Acetyl-L-serine [periplasm]
   Genes: ECD_01348 or ECD_02142 or ECD_00238 or ECD_00933

30. Acetate transport via diffusion (extracellular to periplasm) (ACtex)
   Acetate [extracellular] ⇌ Acetate [periplasm]
   Genes: ECD_00238 or ECD_00933 or ECD_01348 or ECD_02142

31. Adenine transport via diffusion (extracellular to periplasm) (ADEtex)
   Adenine [extracellular] ⇌ Adenine [periplasm]
   Genes: ECD_00238 or ECD_00933 or ECD_01348 or ECD_02142

32. Agmatine transport via diffusion (extracellular to periplasm) (AGMtex)
   Agmatine [extracellular] ⇌ Agmatine [periplasm]
   Genes: ECD_00238 or ECD_00933 or ECD_01348 or ECD_02142

33. Alpha-ketoglutarate transport via diffusion (extracellular to periplasm) (AKGtex)
   2-Oxoglutarate [extracellular] ⇌ 2-Oxoglutarate [periplasm]
   Genes: ECD_00238 or ECD_00933 or ECD_01348 or ECD_02142

34. D-alanyl-D-alanine (DalaDala) transport via diffusion (extracellular to periplasm) (ALAALAtex)
   D-Alanyl-D-alanine [extracellular] ⇌ D-Alanyl-D-alanine [periplasm]
   Genes: ECD_00238 or ECD_00933 or ECD_01348 or ECD_02142

35. L-alanine transport via diffusion (extracellular to periplasm) (ALAtex)
   L-Alanine [extracellular] ⇌ L-Alanine [periplasm]
   Genes: ECD_00238 or ECD_00933 or ECD_01348 or ECD_02142

36. Allantoin transport via diffusion (extracellular to periplasm) (ALLTNtex)
   Allantoin [extracellular] ⇌ Allantoin [periplasm]
   Genes: ECD_00238 or ECD_00933 or ECD_01348 or ECD_02142

37. Allose transport via diffusion (extracellular to periplasm) (ALLtex)
   D-Allose [extracellular] ⇌ D-Allose [periplasm]
   Genes: ECD_00238 or ECD_00933 or ECD_01348 or ECD_02142

38. AMP transport via diffusion (extracellular to periplasm) (AMPtex)
   AMP [extracellular] ⇌ AMP [periplasm]
   Genes: ECD_02142 or ECD_00933 or ECD_01348 or ECD_00238

39. GlcNAc-anhMurNAc transport via diffusion (extracellular to periplasm) (ANHGMtex)
   N-Acetyl-D-glucosamine(anhydrous)N-Acetylmuramic acid [extracellular] ⇌ N-Acetyl-D-glucosamine(anhydrous)N-Acetylmuramic acid [periplasm]
   Genes: ECD_00238 or ECD_00933 or ECD_01348 or ECD_02142

40. Arbutin transport via diffusion (extracellular to periplasm) (ARBTtex)
   Arbutin [extracellular] → Arbutin [periplasm]
   Genes: ECD_02142 or ECD_01348 or ECD_00238 or ECD_00933

41. L-arabinose transport via diffusion (extracellular to periplasm) (ARBtex)
   L-Arabinose [extracellular] ⇌ L-Arabinose [periplasm]
   Genes: ECD_00238 or ECD_00933 or ECD_01348 or ECD_02142

42. L-arginine transport via diffusion (extracellular to periplasm) (ARGtex)
   L-Arginine [extracellular] ⇌ L-Arginine [periplasm]
   Genes: ECD_00238 or ECD_00933 or ECD_01348 or ECD_02142

43. L-ascorbate transport via diffusion (extracellular to periplasm) (ASCBtex)
   L-Ascorbate [extracellular] ⇌ L-Ascorbate [periplasm]
   Genes: ECD_00238 or ECD_00933 or ECD_01348 or ECD_02142

44. L-asparagine transport via diffusion (extracellular to periplasm) (ASNtex)
   L-Asparagine [extracellular] ⇌ L-Asparagine [periplasm]
   Genes: ECD_00238 or ECD_00933 or ECD_01348 or ECD_02142

45. Arsenite transport via diffusion (extracellular to periplasm) (ASO3tex)
   arsenite [extracellular] ⇌ arsenite [periplasm]
   Genes: ECD_00238 or ECD_00933 or ECD_01348 or ECD_02142

46. L-aspartate transport via diffusion (extracellular to periplasm) (ASPtex)
   L-Aspartate [extracellular] ⇌ L-Aspartate [periplasm]
   Genes: ECD_00238 or ECD_00933 or ECD_01348 or ECD_02142

47. Beta-alanine transport via diffusion (extracellular to periplasm) (BALAtex)
   beta-Alanine [extracellular] ⇌ beta-Alanine [periplasm]
   Genes: ECD_00238 or ECD_00933 or ECD_01348 or ECD_02142

48. Biotin transport via diffusion (extracellular to periplasm) (BTNtex)
   Biotin [extracellular] ⇌ Biotin [periplasm]
   Genes: ECD_02142 or ECD_01348 or ECD_00238 or ECD_00933

49. Butanesulfonate transport via diffusion (extracellular to periplasm) (BUTSO3tex)
   butanesulfonate [extracellular] ⇌ butanesulfonate [periplasm]
   Genes: ECD_00238 or ECD_00933 or ECD_01348 or ECD_02142

50. Butyrate transport via diffusion (extracellular to periplasm) (BUTtex)
   Butyrate (n-C4:0) [extracellular] ⇌ Butyrate (n-C4:0) [periplasm]
   Genes: ECD_00238 or ECD_00933 or ECD_01348 or ECD_02142

51. Calcium (Ca+2) transport via diffusion (extracellular to periplasm) (CA2tex), EC 3.6.3.8
   Calcium [extracellular] ⇌ Calcium [periplasm]
   Genes: ECD_00238 or ECD_00933 or ECD_01348 or ECD_02142

52. Cadmium (Cd+2) transport via diffusion (extracellular to periplasm) (CD2tex)
   Cadmium [extracellular] ⇌ Cadmium [periplasm]
   Genes: ECD_00238 or ECD_00933 or ECD_01348 or ECD_02142

53. L-Cysteinylglycine transport via diffusion (extracellular to periplasm) (CGLYtex)
   Cys-Gly [extracellular] ⇌ Cys-Gly [periplasm]
   Genes: ECD_00238 or ECD_00933 or ECD_01348 or ECD_02142

54. Choline transport via diffusion (extracellular to periplasm) (CHLtex)
   Choline [extracellular] ⇌ Choline [periplasm]
   Genes: ECD_00238 or ECD_00933 or ECD_01348 or ECD_02142

55. Chitobiose transport via diffusion (extracellular to periplasm) (CHTBStex)
   N,N'-diacetylchitobiose [extracellular] ⇌ N,N'-diacetylchitobiose [periplasm]
   Genes: ECD_02142 or ECD_00933 or ECD_01348 or ECD_00238

56. Citrate transport via diffusion (extracellular to periplasm) (CITtex)
   Citrate [extracellular] ⇌ Citrate [periplasm]
   Genes: ECD_00238 or ECD_00933 or ECD_01348 or ECD_02142

57. Chloride (Cl-1) transport via diffusion (extracellular to periplasm) (CLtex)
   Chloride [extracellular] ⇌ Chloride [periplasm]
   Genes: ECD_00238 or ECD_00933 or ECD_01348 or ECD_02142

58. CMP transport via diffusion (extracellular to periplasm) (CMPtex)
   CMP [extracellular] ⇌ CMP [periplasm]
   Genes: ECD_00238 or ECD_00933 or ECD_01348 or ECD_02142

59. Chloramphenicol transport via diffusion (extracellular to periplasm) (CMtex)
   Chloramphenicol [extracellular] ⇌ Chloramphenicol [periplasm]
   Genes: ECD_01348 or ECD_02142 or ECD_00933 or ECD_00238

60. CO2 transport via diffusion (extracellular to periplasm) (CO2tex)
   CO2 [extracellular] ⇌ CO2 [periplasm]
   Genes: ECD_00238 or ECD_00933 or ECD_01348 or ECD_02142

61. Cobalt (Co+2) transport via diffusion (extracellular to periplasm) (COBALT2tex)
   Co2+ [extracellular] ⇌ Co2+ [periplasm]
   Genes: ECD_00238 or ECD_00933 or ECD_01348 or ECD_02142

62. D-carnitine transport via diffusion (extracellular to periplasm) (CRNDtex)
   D-Carnitine [extracellular] ⇌ D-Carnitine [periplasm]
   Genes: ECD_01348 or ECD_02142 or ECD_00933 or ECD_00238

63. L-carnitine transport via diffusion (extracellular to periplasm) (CRNtex)
   L-Carnitine [extracellular] ⇌ L-Carnitine [periplasm]
   Genes: ECD_00238 or ECD_00933 or ECD_01348 or ECD_02142

64. Cytosine transport via diffusion (extracellular to periplasm) (CSNtex)
   Cytosine [extracellular] ⇌ Cytosine [periplasm]
   Genes: ECD_00238 or ECD_00933 or ECD_01348 or ECD_02142

65. Copper (Cu+2) transport via diffusion (extracellular to periplasm) (CU2tex)
   Cu2+ [extracellular] ⇌ Cu2+ [periplasm]
   Genes: ECD_02142 or ECD_00238 or ECD_00933 or ECD_01348

66. Copper (Cu+1) transport via diffusion (extracellular to periplasm) (CUtex)
   Cu+ [extracellular] ⇌ Cu+ [periplasm]
   Genes: ECD_00238 or ECD_00933 or ECD_01348 or ECD_02142

67. Cyanide transport via diffusion (extracellular to periplasm) (CYANtex)
   Hydrogen cyanide [extracellular] ⇌ Hydrogen cyanide [periplasm]
   Genes: ECD_00238 or ECD_00933 or ECD_01348 or ECD_02142

68. Cyanate transport via diffusion (extracellular to periplasm) (CYNTtex)
   Cyanate [extracellular] ⇌ Cyanate [periplasm]
   Genes: ECD_00238 or ECD_00933 or ECD_01348 or ECD_02142

69. D-cysteine transport via diffusion (extracellular to periplasm) (CYSDtex)
   D-Cysteine [extracellular] ⇌ D-Cysteine [periplasm]
   Genes: ECD_00238 or ECD_00933 or ECD_01348 or ECD_02142

70. L-cysteine transport via diffusion (extracellular to periplasm) (CYStex)
   L-Cysteine [extracellular] ⇌ L-Cysteine [periplasm]
   Genes: ECD_00238 or ECD_00933 or ECD_01348 or ECD_02142

71. Cytidine transport via diffusion (extracellular to periplasm) (CYTDtex)
   Cytidine [extracellular] ⇌ Cytidine [periplasm]
   Genes: ECD_00238 or ECD_00933 or ECD_01348 or ECD_02142

72. D-LACtex
   D-Lactate [extracellular] ⇌ D-Lactate [periplasm]
   Genes: ECD_00238 or ECD_00933 or ECD_01348 or ECD_02142

73. D-Alanine transport via diffusion (extracellular to periplasm) (DALAtex)
   D-Alanine [extracellular] ⇌ D-Alanine [periplasm]
   Genes: ECD_00238 or ECD_00933 or ECD_01348 or ECD_02142

74. DAMP transport via diffusion (extracellular to periplasm) (DAMPtex)
   dAMP [extracellular] ⇌ dAMP [periplasm]
   Genes: ECD_00238 or ECD_00933 or ECD_01348 or ECD_02142

75. 1,5-Diaminopentane transport via diffusion (extracellular to periplasm) (DAPtex)
   1,5-Diaminopentane [extracellular] ⇌ 1,5-Diaminopentane [periplasm]
   Genes: ECD_00238 or ECD_00933 or ECD_01348 or ECD_02142

76. Decanoate transport via diffusion (extracellular to periplasm) (DCAtex)
   Decanoate (n-C10:0) [extracellular] ⇌ Decanoate (n-C10:0) [periplasm]
   Genes: ECD_00238 or ECD_00933 or ECD_01348 or ECD_02142

77. DCMP transport via diffusion (extracellular to periplasm) (DCMPtex)
   dCMP [extracellular] ⇌ dCMP [periplasm]
   Genes: ECD_00238 or ECD_00933 or ECD_01348 or ECD_02142

78. 2-dehydro-3-deoxy-D-gluconate transport via diffusion (extracellular to periplasm) (DDGLCNtex)
   2-Dehydro-3-deoxy-D-gluconate [extracellular] ⇌ 2-Dehydro-3-deoxy-D-gluconate [periplasm]
   Genes: ECD_00933 or ECD_01348 or ECD_02142 or ECD_00238

79. DGMP transport via diffusion (extracellular to periplasm) (DGMPtex)
   dGMP [extracellular] ⇌ dGMP [periplasm]
   Genes: ECD_00238 or ECD_00933 or ECD_01348 or ECD_02142

80. Deoxyguanosine transport via diffusion (extracellular to periplasm) (DGSNtex)
   Deoxyguanosine [extracellular] ⇌ Deoxyguanosine [periplasm]
   Genes: ECD_00238 or ECD_00933 or ECD_01348 or ECD_02142

81. Dihydroxyacetone transport via diffusion (extracellular to periplasm) (DHAtex)
   Dihydroxyacetone [extracellular] ⇌ Dihydroxyacetone [periplasm]
   Genes: ECD_00238 or ECD_00933 or ECD_01348 or ECD_02142

82. DIMP transport via diffusion (extracellular to periplasm) (DIMPtex)
   dIMP [extracellular] ⇌ dIMP [periplasm]
   Genes: ECD_00238 or ECD_00933 or ECD_01348 or ECD_02142

83. Deoxyinosine transport via diffusion (extracellular to periplasm) (DINStex)
   Deoxyinosine [extracellular] ⇌ Deoxyinosine [periplasm]
   Genes: ECD_00238 or ECD_00933 or ECD_01348 or ECD_02142

84. Dimethyl sulfoxide transport via diffusion (extracellular to periplasm) (DMSOtex)
   Dimethyl sulfoxide [extracellular] ⇌ Dimethyl sulfoxide [periplasm]
   Genes: ECD_00238 or ECD_00933 or ECD_01348 or ECD_02142

85. Dimethyl sulfide transport via diffusion (extracellular to periplasm) (DMStex)
   Dimethyl sulfide [extracellular] ⇌ Dimethyl sulfide [periplasm]
   Genes: ECD_00238 or ECD_00933 or ECD_01348 or ECD_02142

86. Dopamine transport via diffusion (extracellular to periplasm) (DOPAtex)
   Dopamine [extracellular] ⇌ Dopamine [periplasm]
   Genes: ECD_00238 or ECD_00933 or ECD_01348 or ECD_02142

87. Doxorubicin transport via diffusion (extracellular to periplasm) (DOXRBCNtex)
   doxorubicin [extracellular] ⇌ doxorubicin [periplasm]
   Genes: ECD_01348 or ECD_02142 or ECD_00933 or ECD_00238

88. D-serine transport via diffusion (extracellular to periplasm) (DSERtex)
   D-Serine [extracellular] ⇌ D-Serine [periplasm]
   Genes: ECD_00238 or ECD_00933 or ECD_01348 or ECD_02142

89. DTMP transport via diffusion (extracellular to periplasm) (DTMPtex)
   dTMP [extracellular] ⇌ dTMP [periplasm]
   Genes: ECD_00238 or ECD_00933 or ECD_01348 or ECD_02142

90. DUMP transport via diffusion (extracellular to periplasm) (DUMPtex)
   dUMP [extracellular] ⇌ dUMP [periplasm]
   Genes: ECD_00238 or ECD_00933 or ECD_01348 or ECD_02142

91. Ethanolamine transport via diffusion (extracellular) (ETHAtex)
   Ethanolamine [extracellular] ⇌ Ethanolamine [periplasm]
   Genes: ECD_00238 or ECD_00933 or ECD_01348 or ECD_02142

92. Ethanesulfonate transport via diffusion (extracellular to periplasm) (ETHSO3tex)
   ethanesulfonate [extracellular] ⇌ ethanesulfonate [periplasm]
   Genes: ECD_00238 or ECD_00933 or ECD_01348 or ECD_02142

93. Ethanol transport via diffusion (extracellular to periplasm) (ETOHtex)
   Ethanol [extracellular] ⇌ Ethanol [periplasm]
   Genes: ECD_00238 or ECD_00933 or ECD_01348 or ECD_02142

94. Fructose 6-phosphate transport via diffusion (extracellular to periplasm) (F6Ptex)
   D-Fructose 6-phosphate [extracellular] ⇌ D-Fructose 6-phosphate [periplasm]
   Genes: ECD_00238 or ECD_00933 or ECD_01348 or ECD_02142

95. Formaldehyde transport via diffusion (extracellular to periplasm) (FALDtex)
   Formaldehyde [extracellular] ⇌ Formaldehyde [periplasm]
   Genes: ECD_00238 or ECD_00933 or ECD_01348 or ECD_02142

96. Iron (II) transport via diffusion (extracellular to periplasm) (FE2tex)
   Fe2+ [extracellular] ⇌ Fe2+ [periplasm]
   Genes: ECD_00238 or ECD_00933 or ECD_01348 or ECD_02142

97. Iron (III) transport via diffusion (extracellular to periplasm) (FE3tex)
   Fe3+ [extracellular] ⇌ Fe3+ [periplasm]
   Genes: ECD_00238 or ECD_00933 or ECD_01348 or ECD_02142

98. Formate transport via diffusion (extracellular to periplasm) (FORtex)
   Formate [extracellular] ⇌ Formate [periplasm]
   Genes: ECD_00238 or ECD_00933 or ECD_01348 or ECD_02142

99. Fructoselysine transporter via diffusion (extracellular) (FRULYStex)
   fructoselysine [extracellular] ⇌ fructoselysine [periplasm]
   Genes: ECD_00238 or ECD_00933 or ECD_01348 or ECD_02142

100. D-fructuronate transport via diffusion (extracellular) (FRUURtex)
   D-Fructuronate [extracellular] ⇌ D-Fructuronate [periplasm]
   Genes: ECD_00238 or ECD_00933 or ECD_01348 or ECD_02142

101. D-fructose transport via diffusion (extracellular to periplasm) (FRUtex)
   D-Fructose [extracellular] ⇌ D-Fructose [periplasm]
   Genes: ECD_00238 or ECD_00933 or ECD_01348 or ECD_02142

102. L-fucose transport via diffusion (extracellular to periplasm) (FUCtex)
   L-Fucose [extracellular] ⇌ L-Fucose [periplasm]
   Genes: ECD_00238 or ECD_00933 or ECD_01348 or ECD_02142

103. Fumarate transport via diffusion (extracellular to periplasm) (FUMtex)
   Fumarate [extracellular] ⇌ Fumarate [periplasm]
   Genes: ECD_00238 or ECD_00933 or ECD_01348 or ECD_02142

104. Fusidic acid transport via diffusion (extracellular to periplasm) (FUSAtex)
   fusidic acid [extracellular] ⇌ fusidic acid [periplasm]
   Genes: ECD_01348 or ECD_02142 or ECD_00933 or ECD_00238

105. D-glucose 1-phosphate transport via diffusion (G1Ptex)
   D-Glucose 1-phosphate [extracellular] ⇌ D-Glucose 1-phosphate [periplasm]
   Genes: ECD_00238 or ECD_00933 or ECD_01348 or ECD_02142

106. Glycero-3-phosphocholine transport via diffusion (extracellular to periplasm) (G3PCtex)
   sn-Glycero-3-phosphocholine [extracellular] ⇌ sn-Glycero-3-phosphocholine [periplasm]
   Genes: ECD_00238 or ECD_00933 or ECD_01348 or ECD_02142

107. Glycero-3-phosphoethanolamine transport via diffusion (extracellular to periplasm) (G3PEtex)
   sn-Glycero-3-phosphoethanolamine [extracellular] ⇌ sn-Glycero-3-phosphoethanolamine [periplasm]
   Genes: ECD_00933 or ECD_01348 or ECD_02142 or ECD_00238

108. Glycerophoglycerol transport via diffusion (extracellular to periplasm) (G3PGtex)
   Glycerophosphoglycerol [extracellular] ⇌ Glycerophosphoglycerol [periplasm]
   Genes: ECD_00238 or ECD_00933 or ECD_01348 or ECD_02142

109. Glycero-3-phospho-1-inositol transport via diffusion (extracellular to periplasm) (G3PItex)
   sn-Glycero-3-phospho-1-inositol [extracellular] ⇌ sn-Glycero-3-phospho-1-inositol [periplasm]
   Genes: ECD_00238 or ECD_00933 or ECD_01348 or ECD_02142

110. Glycerophosphserine transport via diffusion (extracellular to periplasm) (G3PStex)
   Glycerophosphoserine [extracellular] ⇌ Glycerophosphoserine [periplasm]
   Genes: ECD_00238 or ECD_00933 or ECD_01348 or ECD_02142

111. Glucose 6-phosphate transport via diffusion (extracellular to periplasm) (G6Ptex)
   D-Glucose 6-phosphate [extracellular] ⇌ D-Glucose 6-phosphate [periplasm]
   Genes: ECD_00238 or ECD_00933 or ECD_01348 or ECD_02142

112. D-galactose 1-phosphate transport via diffusion (extracellular to periplasm) (GAL1Ptex)
   alpha-D-Galactose 1-phosphate [extracellular] ⇌ alpha-D-Galactose 1-phosphate [periplasm]
   Genes: ECD_00238 or ECD_00933 or ECD_01348 or ECD_02142

113. Beta D-galactose transport via diffusion (extracellular to periplasm) (GALBDtex)
   beta D-Galactose [extracellular] ⇌ beta D-Galactose [periplasm]
   Genes: ECD_00238 or ECD_00933 or ECD_01348 or ECD_02142

114. L-galactonate transport via diffusion (extracellular to periplasm) (GALCTNLtex)
   L-Galactonate [extracellular] ⇌ L-Galactonate [periplasm]
   Genes: ECD_02142 or ECD_01348 or ECD_00933 or ECD_00238

115. D-galactonate transport via diffusion (extracellular to periplasm) (GALCTNtex)
   D-Galactonate [extracellular] ⇌ D-Galactonate [periplasm]
   Genes: ECD_00238 or ECD_00933 or ECD_01348 or ECD_02142

116. D-galactarte transport via diffusion (extracellular to periplasm) (GALCTtex)
   D-Galactarate [extracellular] ⇌ D-Galactarate [periplasm]
   Genes: ECD_00238 or ECD_00933 or ECD_01348 or ECD_02142

117. Galactitol transport via diffusion (extracellular to periplasm) (GALTtex)
   Galactitol [extracellular] ⇌ Galactitol [periplasm]
   Genes: ECD_00238 or ECD_00933 or ECD_01348 or ECD_02142

118. D-galacturonate transport via diffusion (extracellular to periplasm) (GALURtex)
   D-Galacturonate [extracellular] ⇌ D-Galacturonate [periplasm]
   Genes: ECD_00238 or ECD_00933 or ECD_01348 or ECD_02142

119. D-galactose transport via diffusion (extracellular to periplasm) (GALtex)
   D-Galactose [extracellular] ⇌ D-Galactose [periplasm]
   Genes: ECD_00238 or ECD_00933 or ECD_01348 or ECD_02142

120. D-glucosamine 6-phosphate transport via diffusion (extracellular to periplasm) (GAMAN6Ptex)
   D-Glucosamine 6-phosphate [extracellular] ⇌ D-Glucosamine 6-phosphate [periplasm]
   Genes: ECD_00238 or ECD_00933 or ECD_01348 or ECD_02142

121. D-glucosamine transport via diffusion (extracellular to periplasm) (GAMtex)
   D-Glucosamine [extracellular] ⇌ D-Glucosamine [periplasm]
   Genes: ECD_00238 or ECD_00933 or ECD_01348 or ECD_02142

122. Gamma-butyrobetaine transport via diffusion (extracellular to periplasm) (GBBTNtex)
   gamma-butyrobetaine [extracellular] ⇌ gamma-butyrobetaine [periplasm]
   Genes: ECD_00238 or ECD_00933 or ECD_01348 or ECD_02142

123. GDP transport via diffusion (extracellular to periplasm) (GDPtex)
   GDP [extracellular] ⇌ GDP [periplasm]
   Genes: ECD_01348 or ECD_02142 or ECD_00933 or ECD_00238

124. D-gluconate transport via diffusion (extracellular to periplasm) (GLCNtex)
   D-Gluconate [extracellular] ⇌ D-Gluconate [periplasm]
   Genes: ECD_00238 or ECD_00933 or ECD_01348 or ECD_02142

125. D-glucarate transport via diffusion (extracellular to periplasm) (GLCRtex)
   D-Glucarate [extracellular] ⇌ D-Glucarate [periplasm]
   Genes: ECD_00238 or ECD_00933 or ECD_01348 or ECD_02142

126. D-glucuronate 1-phosphate transport via diffusion (extracellular to periplasm) (GLCUR1Ptex)
   D-Glucuronate 1-phosphate [extracellular] ⇌ D-Glucuronate 1-phosphate [periplasm]
   Genes: ECD_00238 or ECD_00933 or ECD_01348 or ECD_02142

127. D-glucuronat transport via diffusion (extracellular to periplasm) (GLCURtex)
   D-Glucuronate [extracellular] ⇌ D-Glucuronate [periplasm]
   Genes: ECD_00238 or ECD_00933 or ECD_01348 or ECD_02142

128. Glucose transport via diffusion (extracellular to periplasm) (GLCtex)
   D-Glucose [extracellular] ⇌ D-Glucose [periplasm]
   Genes: ECD_00238 or ECD_00933 or ECD_01348 or ECD_02142

129. L-glutamine transport via diffusion (extracellular to periplasm) (GLNtex)
   L-Glutamine [extracellular] ⇌ L-Glutamine [periplasm]
   Genes: ECD_00238 or ECD_00933 or ECD_01348 or ECD_02142

130. L-glutamate transport via diffusion (extracellular to periplasm) (GLUtex)
   L-Glutamate [extracellular] ⇌ L-Glutamate [periplasm]
   Genes: ECD_00238 or ECD_00933 or ECD_01348 or ECD_02142

131. Glyceraldehyde transport via diffusion (extracellular to periplasm) (GLYALDtex)
   D-Glyceraldehyde [extracellular] ⇌ D-Glyceraldehyde [periplasm]
   Genes: ECD_00238 or ECD_00933 or ECD_01348 or ECD_02142

132. Glycine betaine transport via diffusion (extracellular to periplasm) (GLYBtex)
   Glycine betaine [extracellular] ⇌ Glycine betaine [periplasm]
   Genes: ECD_00238 or ECD_00933 or ECD_01348 or ECD_02142

133. Glycerol-2-phosphate transport via diffusion (extracellular to periplasm) (GLYC2Ptex)
   Glycerol 2-phosphate [extracellular] ⇌ Glycerol 2-phosphate [periplasm]
   Genes: ECD_02142 or ECD_00238 or ECD_00933 or ECD_01348